Lactobacillus salivarius strain KLA002 (Tjmoutinho/Lactobacillus): Terpenoid backbone biosynthesis
Organism: Ligilactobacillus salivarius
8 reactions and 8 genes.
The model file names no subsystems; reactions are grouped by the subsystem or pathway that their identifiers have in BiGG, VMH, KEGG or MetaCyc, so a group may be only a fragment of its pathway.

1. ATP:(R)-mevalonate 5-phosphotransferase, EC 2.7.1.36
   ATP + Mevalonic acid <=> ADP + H+ + 5-phosphomevalonate  (cytosol)
   Genes: 1624__SBML_DOTTSBML_DOT__peg_._266 or 1624__SBML_DOTTSBML_DOT__peg_._297

2. ATP:(R)-5-phosphomevalonate phosphotransferase, EC 2.7.4.2
   ATP + H+ + 5-phosphomevalonate <=> ADP + 5-diphosphomevalonate  (cytosol)
   Genes: 1624__SBML_DOTTSBML_DOT__peg_._268

3. ATP:(R)-5-diphosphomevalonate carboxy-lyase (adding ATP; isopentenyl-diphosphate-forming), EC 4.1.1.33
   ATP + 5-diphosphomevalonate => ADP + Phosphate + CO2 + Isopentenyldiphosphate  (cytosol)
   Genes: 1624__SBML_DOTTSBML_DOT__peg_._267

4. Isopentenyl-diphosphate delta3-delta2-isomerase, EC 5.3.3.2
   Isopentenyldiphosphate <=> DMAPP  (cytosol)
   Genes: 1624__SBML_DOTTSBML_DOT__peg_._269

5. Dimethylallyl-diphosphate:isopentenyl-diphosphate, EC 2.5.1.1
   Isopentenyldiphosphate + DMAPP => PPi + H+ + Geranyldiphosphate  (cytosol)
   Genes: 1624__SBML_DOTTSBML_DOT__peg_._1405

6. Geranyl-diphosphate:isopentenyl-diphosphate geranyltrans-transferase, EC 2.5.1.10
   Isopentenyldiphosphate + Geranyldiphosphate => PPi + H+ + Farnesyldiphosphate  (cytosol)
   Genes: 1624__SBML_DOTTSBML_DOT__peg_._1405 or 1624__SBML_DOTTSBML_DOT__peg_._1405

7. Undecaprenyl diphosphate synthase, EC 2.5.1.31
   8 Isopentenyldiphosphate + Farnesyldiphosphate <=> 8 PPi + 8 H+ + Bactoprenyl diphosphate  (cytosol)
   Genes: 1624__SBML_DOTTSBML_DOT__peg_._39

8. (R)-Mevalonate:NAD+ oxidoreductase (CoA-acetylating), EC 1.1.1.88
   2 NAD + CoA + Mevalonic acid <=> 2 NADH + 2 H+ + HMG-CoA  (cytosol)
   Genes: 1624__SBML_DOTTSBML_DOT__peg_._733